iFF708 (Sophlechim/Modelagem-in-silico-de-plataformas-microbianas-em-escala-gen-mica): Pyruvate metabolism
Organism: Saccharomyces cerevisiae S288C
19 reactions and 17 genes.

1. Pyruvate decarboxylase isozyme 1, EC 4.1.1.1
   pyruvate_C3H4O3 -> acetaldehyde_C2H4O + CO2_CO2  (cytosol)
   Genes: PDC1

2. Alcohol dehydrogenase 4, EC 1.1.1.1
   NAD(+)_C21H27N7O14P2 + ethanol_C2H6O <-> acetaldehyde_C2H4O + NADH_C21H29N7O14P2  (cytosol)
   Genes: ADH4

3. Alcohol dehydrogenase 5, EC 1.1.1.1
   NAD(+)_C21H27N7O14P2 + ethanol_C2H6O <-> acetaldehyde_C2H4O + NADH_C21H29N7O14P2  (cytosol)
   Genes: ADH5

4. Alcohol dehydrogenase 2, EC 1.1.1.1
   NAD(+)_C21H27N7O14P2 + ethanol_C2H6O <-> acetaldehyde_C2H4O + NADH_C21H29N7O14P2  (cytosol)
   Genes: ADH2

5. Alcohol dehydrogenase 1, EC 1.1.1.1
   NAD(+)_C21H27N7O14P2 + ethanol_C2H6O <-> acetaldehyde_C2H4O + NADH_C21H29N7O14P2  (cytosol)
   Genes: ADH1

6. S-(hydroxymethyl)glutathione dehydrogenase, EC 1.1.1.284
   NAD(+)_C21H27N7O14P2 + ethanol_C2H6O <-> acetaldehyde_C2H4O + NADH_C21H29N7O14P2  (cytosol)
   Genes: SFA1

7. S-(hydroxymethyl)glutathione dehydrogenase, EC 1.1.1.284
   formaldehyde_CH2O + NAD(+)_C21H27N7O14P2 + glutathione_C10H17N3O6S <-> NADH_C21H29N7O14P2 + S-formylglutathione_C11H17N3O7S  (cytosol)
   Genes: SFA1

8. S-formylglutathione hydrolase, EC 3.1.2.12
   S-formylglutathione_C11H17N3O7S <-> formate_CH2O2 + glutathione_C10H17N3O6S  (cytosol)
   Genes: YJL068C

9. Pyruvate decarboxylase isozyme 3, EC 4.1.1.1
   pyruvate_C3H4O3 -> acetaldehyde_C2H4O + CO2_CO2  (cytosol)
   Genes: PDC6

10. Pyruvate decarboxylase isozyme 2, EC 4.1.1.1
   pyruvate_C3H4O3 -> acetaldehyde_C2H4O + CO2_CO2  (cytosol)
   Genes: PDC5

11. Alcohol dehydrogenase 3, mitochondrial, EC 1.1.1.1
   ethanol_C2H6O + NAD(+)_C21H27N7O14P2 <-> acetaldehyde_C2H4O + NADH_C21H29N7O14P2  (mitochondrion)
   Genes: ADH3

12. D-lactate dehydrogenase [cytochrome] 1, mitochondrial, EC 1.1.2.4
   2 ferricytochrome c_C24H36N4O6S2 + (R)-lactate_C3H6O3 -> 2 ferrocytochrome c_C6H12O6 + pyruvate_C3H4O3  (mitochondrion)
   Genes: DLD1

13. Cytochrome b2, mitochondrial, EC 1.1.2.3
   2 ferricytochrome c_C24H36N4O6S2 + (S)-lactate_C3H6O3 -> 2 ferrocytochrome c_C6H12O6 + pyruvate_C3H4O3  (mitochondrion)
   Genes: CYB2

14. Homocitrate synthase, cytosolic isozyme, EC 2.3.3.14
   2-oxoglutarate_C5H6O5 + acetyl-CoA_C23H38N7O17P3S -> homocitrate_C7H10O7 + coenzyme A_C21H36N7O16P3S  (mitochondrion)
   Genes: LYS20

15. Homocitrate synthase, mitochondrial, EC 2.3.3.14
   acetyl-CoA_C23H38N7O17P3S + 2-oxoglutarate_C5H6O5 -> coenzyme A_C21H36N7O16P3S + homocitrate_C7H10O7  (cytosol)
   Genes: LYS21

16. Acetyl-coenzyme A synthetase 2, EC 6.2.1.1
   coenzyme A_C21H36N7O16P3S + ATP_C10H16N5O13P3 + acetate_C2H4O2 -> diphosphate_H4O7P2 + acetyl-CoA_C23H38N7O17P3S + AMP_C10H14N5O7P  (cytosol)
   Genes: ACS2

17. Acetyl-CoA hydrolase, EC 3.1.2.1
   acetyl-CoA_C23H38N7O17P3S -> coenzyme A_C21H36N7O16P3S + acetate_C2H4O2  (cytosol)
   Genes: ACH1

18. Acetyl-coenzyme A synthetase 1, EC 6.2.1.1
   coenzyme A_C21H36N7O16P3S + ATP_C10H16N5O13P3 + acetate_C2H4O2 -> diphosphate_H4O7P2 + acetyl-CoA_C23H38N7O17P3S + AMP_C10H14N5O7P  (cytosol)
   Genes: ACS1

19. Homocitrate synthase, cytosolic isozyme, EC 2.3.3.14
   acetyl-CoA_C23H38N7O17P3S + 2-oxoglutarate_C5H6O5 -> coenzyme A_C21H36N7O16P3S + homocitrate_C7H10O7  (cytosol)
   Genes: LYS20

Genes: PDC1, PDC6, PDC5, ADH4, ADH5, ADH2, ADH3, ADH1, LYS21, YJL068C, DLD1, SFA1, ACS2, ACS1, ACH1, LYS20, CYB2